Fatty acid ester pathway in Saccharomyces cerevisiae S288C
Subsystem of Model Exported from COBRA Toolbox (hongzhonglu/yeast_GEM_multi_omics_analysis), a genome-scale metabolic model of Saccharomyces cerevisiae S288C. It holds 18 reactions and 20 genes.

- ethanol + hexanoyl-CoA ⇌ coenzyme A + ethyl hexanoate in the cytoplasm. alcohol acyltransferase (hexanoyl-CoA), encoded by EHT1 [YBR177C] or EEB1 [YPL095C]. added for FA ester pathways (PR #190)
- ethanol + octanoyl-CoA ⇌ coenzyme A + ethyl octanoate in the cytoplasm. alcohol acyltransferase (octanoyl-CoA), encoded by EHT1 [YBR177C] or EEB1 [YPL095C]. added for FA ester pathways (PR #190)
- ethanol + butanoyl-CoA ⇌ coenzyme A + ethyl butanoate in the cytoplasm. alcohol acyltransferase (butyryl-CoA), encoded by EHT1 [YBR177C] or EEB1 [YPL095C]. added for FA ester pathways (PR #190)
- ethanol + decanoyl-CoA ⇌ coenzyme A + ethyl decanoate in the cytoplasm. alcohol acyltransferase (decanoyl-CoA), encoded by EHT1 [YBR177C] or EEB1 [YPL095C]. added for FA ester pathways (PR #190)
- 2-oxobutanoate + H+ → carbon dioxide + propanal in the cytoplasm. pyruvate decarboxylase (aldedyde-forming), encoded by PDC6 [YGR087C] or PDC1 [YLR044C] or PDC5 [YLR134W]. added for FA ester pathways (PR #190)
- H+ + NADH + propanal → NAD + propanol in the cytoplasm. aldehyde dehydrogenase (1-propanol, NAD), encoded by ADH5 [YBR145W] or SFA1 [YDL168W] or ADH1 [YOL086C]. added for FA ester pathways (PR #190)
- H+ + NADPH + propanal → NADP(+) + propanol in the cytoplasm. aldehyde dehydrogenase (1-propanol, NADP), encoded by ADH7 [YCR105W] or YPR1 [YDR368W] or ADH6 [YMR318C]. added for FA ester pathways (PR #190)
- H2O + NAD + propanal ⇌ H+ + NADH + propionate in the cytoplasm. aldehyde dehydrogenase, encoded by ALD2 [YMR170C] or ALD3 [YMR169C] or ALD4 [YOR374W]. added for FA ester pathways (PR #190)
- 4-methylthio-2-oxobutanoate + H+ ⇌ carbon dioxide + methional in the cytoplasm. 2-oxo acid decarboxylase, encoded by ARO9 [YHR137W]. added for FA ester pathways (PR #190)
- H+ + NADH + methional → NAD + methionol in the cytoplasm. aldehyde dehydrogenase (methionol, NAD), encoded by ADH5 [YBR145W] or SFA1 [YDL168W] or ADH1 [YOL086C]. added for FA ester pathways (PR #190)
- H+ + NADPH + methional → NADP(+) + methionol in the cytoplasm. aldehyde dehydrogenase (methionol, NADP), encoded by ADH7 [YCR105W] or YPR1 [YDR368W] or ADH6 [YMR318C]. added for FA ester pathways (PR #190)
- 3-(4-hydroxyphenyl)pyruvate + H+ → carbon dioxide + (4-hydroxyphenyl)acetaldehyde in the cytoplasm. pyruvate decarboxylase (hydroxy-phenyl), encoded by PDC6 [YGR087C] or PDC1 [YLR044C] or PDC5 [YLR134W]. added for FA ester pathways (PR #190)
- H+ + NADH + (4-hydroxyphenyl)acetaldehyde → NAD + tyrosol in the cytoplasm. aldehyde dehydrogenase (tyrosol, NAD), encoded by ADH5 [YBR145W] or SFA1 [YDL168W] or ADH1 [YOL086C]. added for FA ester pathways (PR #190)
- H+ + NADPH + (4-hydroxyphenyl)acetaldehyde → NADP(+) + tyrosol in the cytoplasm. aldehyde dehydrogenase (tyrosol, NADP), encoded by ADH7 [YCR105W] or YPR1 [YDR368W] or ADH6 [YMR318C]. added for FA ester pathways (PR #190)
- ATP + coenzyme A + propionate ⇌ AMP + diphosphate + propionyl-CoA in the cytoplasm. short-chain-fatty-acid-CoA ligase (propionate), encoded by FAA1 [YOR317W] or FAA2 [YER015W] or FAA3 [YIL009W] or FAA4 [YMR246W]. added for FA ester pathways (PR #190)
- ethanol + propionyl-CoA ⇌ coenzyme A + ethyl propionate in the cytoplasm. alcohol acyltransferase (propionyl-CoA), encoded by EHT1 [YBR177C] or EEB1 [YPL095C]. added for FA ester pathways (PR #190)
- H2O + isobutyraldehyde + NAD ⇌ 2 H+ + NADH + isobutyrate in the cytoplasm. isobutyraldehyde dehydrogenase, c, encoded by ALD4 [YOR374W] or ALD6 [YPL061W]. Volatile esters and polyphosphate curation (PR #337)
- 2-methylbutanal + H2O + NAD ⇌ 2 H+ + NADH + 2-methylbutyrate in the cytoplasm. 2-methylbutanal dehydrogenase, c, encoded by ALD4 [YOR374W] or ALD6 [YPL061W]. Volatile esters and polyphosphate curation (PR #337)